One subsystem of 2576376.3 (emmamglass/PATHGENN), a genome-scale metabolic model of Streptococcus sp. 1643: 3 reactions and 4 genes.
The model file names no subsystems; reactions are grouped by the subsystem or pathway that their identifiers have in BiGG, VMH, KEGG or MetaCyc, so a group may be only a fragment of its pathway.
The model names genes by KEGG entries, such as dex:HWD60_13890. These are probably homologs, not this organism's own genes.

1. Probable Enoyl-Coa Hydratase/Isomerase, EC 4.2.1.-, 4.2.1.17, 4.2.1.55
   Crotonyl-CoA + H2O <=> (S)-3-Hydroxybutyryl-CoA  (cytosol)
   Genes: dex:HWD60_13890

2. primary_alcohol:NAD+ oxidoreductase, EC 1.1.1.1, 1.1.1.71
   1-Alcohol + NAD <=> RCHO + NADH + H+  (cytosol)
   Genes: ene:ENT_01630 or sor:SOR_0187

3. Acetyl-Coa C-Acyltransferase, Putative / 3-Ketoacyl-Coa Thiolase, Putative, EC 2.3.1.9
   2 Acetyl-CoA <=> Acetoacetyl-CoA + CoA  (cytosol)
   Genes: sor:SOR_1947

Genes: dex:HWD60_13890, ene:ENT_01630, sor:SOR_0187, sor:SOR_1947

Subsystem: Fatty Acid Degradation